One subsystem of KBase model GCF_000550785.1, a genome-scale metabolic model of Corynebacterium casei LMG S-19264: 4 reactions and 6 genes.
The model file names no subsystems; reactions are grouped by the subsystem or pathway that their identifiers have in BiGG, VMH, KEGG or MetaCyc, so a group may be only a fragment of its pathway.

- ATP + D-Tagatose 6-phosphate <=> ADP + H+ + D-Tagatose 1,6-biphosphate in the cytosol. ATP:D-tagatose-6-phosphate 1-phosphotransferase (EC 2.7.1.11, 2.7.1.144, 2.7.1.56), encoded by CCASEI_RS06390 or CCASEI_RS08420. KEGG R03236.
- UDP-glucose <=> UDP-galactose in the cytosol. UDPglucose 4-epimerase (EC 5.1.3.2), encoded by CCASEI_RS14515 and galE [CCASEI_RS06460]. KEGG R00291.
- UDP-galactose <=> UDP-D-galacto-1,4-furanose in the cytosol. UDP-D-galactopyranose furanomutase (EC 5.4.99.9), encoded by glf [CCASEI_RS13215]. KEGG R00505.
- ATP + Galactose <=> ADP + H+ + D-Galactose 1-phosphate in the cytosol. ATP:D-galactose 1-phosphotransferase (EC 2.7.1.6), encoded by CCASEI_RS05135. KEGG R01092.

Subsystem: Galactose metabolism